. (ModelSEED/MicrobiomeNotebooks): Peptidoglycan biosynthesis
Organism: Streptococcus thermophilus
8 reactions and 6 genes.
The model file names no subsystems; reactions are grouped by the subsystem or pathway that their identifiers have in BiGG, VMH, KEGG or MetaCyc, so a group may be only a fragment of its pathway.

1. UDP-N-acetylmuramoyl-L-alanyl-D-glutamate:L-lysine gamma-ligase (ADP-forming) (rxn02009_c0), EC 6.3.2.7
   ATP + L-Lysine + UDP-N-acetylmuramoyl-L-alanyl-D-glutamate => ADP + Phosphate + H+ + UDP-N-acetylmuramoyl-L-alanyl-D-glutamyl-L-lysine  (cytosol)
   Genes: KJODLM_02265

2. UDP-N-acetylmuramoyl-L-alanyl-D-glutamyl-L-lysine:alanyl-D-alanine (rxn03141_c0), EC 6.3.2.10
   ATP + Ala-Ala + UDP-N-acetylmuramoyl-L-alanyl-gamma-D-glutamyl-L-lysine => ADP + Phosphate + H+ + UDPMurAc(oyl-L-Ala-D-gamma-Glu-L-Lys-D-Ala-D-Ala)  (cytosol)
   Genes: KJODLM_09105

3. UDPMurAc(oyl-L-Ala-D-gamma-Glu-L-Lys-D-Ala-D-Ala):undecaprenyl-phosphate phospho-N-acetylmuramoyl-pentapeptide-transferase (rxn03903_c0), EC 2.7.8.13
   Undecaprenylphosphate + UDPMurAc(oyl-L-Ala-D-gamma-Glu-L-Lys-D-Ala-D-Ala) <=> UMP + MurAc(oyl-L-Ala-D-gamma-Glu-L-Lys-D-Ala-D-Ala)-diphospho- undecaprenol  (cytosol)
   Genes: KJODLM_09935

4. UDP-N-acetylmuramoyl-L-alanyl-gamma-D-glutamyl-meso-2,6-diaminopimeloyl-D-alanyl-D-alanine:undecaprenyl-phosphate phospho-N-acetylmuramoyl-pentapeptide-transferase (rxn03904_c0), EC 2.7.8.13
   Undecaprenylphosphate + UDP-N-acetylmuramoyl-L-alanyl-D-glutamyl-6-carboxy-L-lysyl-D-alanyl- D-alanine <=> UMP + Undecaprenyl-diphospho-N-acetylmuramoyl-L-alanyl-D-glutamyl-meso-2-6-diaminopimeloyl-D-alanyl-D-alanine  (cytosol)
   Genes: KJODLM_09935

5. UDP-N-acetyl-D-glucosamine:undecaprenyl-diphospho-N-acetylmuramoyl-L-alanyl-gamma-D-glutamyl-meso-2,6-diaminopimeloyl-D-alanyl-D-alanine 4-beta-N-acetylglucosaminlytransferase (rxn03408_c0), EC 2.4.1.227
   UDP-N-acetylglucosamine + Undecaprenyl-diphospho-N-acetylmuramoyl-L-alanyl-D-glutamyl-meso-2-6-diaminopimeloyl-D-alanyl-D-alanine <=> UDP + Undecaprenyl-diphospho-N-acetylmuramoyl--N-acetylglucosamine-L-ala-D-glu-meso-2-6-diaminopimeloyl-D-ala-D-ala  (cytosol)
   Genes: KJODLM_04930

6. UDP-N-acetyl-D-glucosamine:N-acetyl-alpha-D-muramyl(oyl-L-Ala-gamma-D-Glu-L-Lys-D-Ala-D-Ala)-diphosphoundecaprenol 4-beta-N-acetylglucosaminlytransferase (rxn03933_c0), EC 2.4.1.227
   UDP-N-acetylglucosamine + MurAc(oyl-L-Ala-D-gamma-Glu-L-Lys-D-Ala-D-Ala)-diphospho- undecaprenol <=> UDP + Undecaprenyl-diphospho-N-acetylmuramoyl-(N-acetylglucosamine)-L-alanyl-gamma-D-glutamyl-L-lysyl-D-alanyl-D-alanine  (cytosol)
   Genes: KJODLM_04930

7. Undecaprenyl-diphospho-N-acetylmuramoyl-(N-acetylglucosamine)-L-alanyl-gamma-D-glutamyl-L-lysyl-D-alanyl-D-alanine:ammonia ligase (ADP-forming) (rxn03407_c0), EC 6.3.5.-
   ATP + NH3 + Undecaprenyl-diphospho-N-acetylmuramoyl-(N-acetylglucosamine)-L-alanyl-gamma-D-glutamyl-L-lysyl-D-alanyl-D-alanine => ADP + Phosphate + H+ + Undecaprenyl-diphospho-N-acetylmuramoyl-(N-acetylglucosamine)-L-alanyl-D-isoglutaminyl-L-lysyl-D-alanyl-D-alanine  (cytosol)
   Genes: KJODLM_10465

8. Undecaprenyl-diphosphate phosphohydrolase (rxn03901_c0), EC 3.6.1.27
   H2O + Bactoprenyl diphosphate => Phosphate + 2 H+ + Undecaprenylphosphate  (cytosol)
   Genes: KJODLM_01345